Pathway: Biosynthesis of secondary metabolites - Zunongwangia profunda (part 2 of 2)
KEGG pathway zpr01110
Organism: Zunongwangia profunda (Prokaryotes > Bacteria > Bacteroidota > Zunongwangia)
Projected from a reference pathway through KEGG orthologs, so not all of it need apply to this organism.

## Further reactions
  S-Farnesyl protein <=> Protein C-terminal S-farnesyl-L-cysteine. S-Farnesyl protein + H2O <=> Protein C-terminal S-farnesyl-L-cysteine + Peptide (R09845, EC 3.4.24.84). Catalysed by STE24 endopeptidase: ZPR_1678.
  Acyl-carrier protein + Malonyl-CoA <=> Malonyl-[acyl-carrier protein]. Malonyl-CoA + Acyl-carrier protein <=> CoA + Malonyl-[acyl-carrier protein] (R01626, EC 2.3.1.39). Catalysed by [acyl-carrier-protein] S-malonyltransferase: ZPR_3677.
  Acetyl-CoA <=> Malonyl-CoA. ATP + Acetyl-CoA + HCO3- <=> ADP + Orthophosphate + Malonyl-CoA (R00742, EC 6.4.1.2). Catalysed by acetyl-CoA carboxylase, biotin carboxylase subunit: ZPR_4620; acetyl-CoA carboxylase carboxyl transferase subunit alpha: ZPR_0896; acetyl-CoA carboxylase carboxyl transferase subunit beta: ZPR_0931; acetyl-CoA carboxylase biotin carboxyl carrier protein: ZPR_4621.
  Acetate <=> Acetyl-CoA. ATP + Acetate + CoA <=> AMP + Diphosphate + Acetyl-CoA (R00235, EC 6.2.1.1). Catalysed by acetyl-CoA synthetase: ZPR_1838.
  Propanoyl-CoA + Acetyl-CoA <=> 2-Methylacetoacetyl-CoA. Propanoyl-CoA + Acetyl-CoA <=> CoA + 2-Methylacetoacetyl-CoA (R00927, EC 2.3.1.16). Catalysed by acetyl-CoA acyltransferase: ZPR_2468.
  cis-beta-D-Glucosyl-2-hydroxycinnamate <=> cis-2-Hydroxycinnamate. cis-beta-D-Glucosyl-2-hydroxycinnamate + H2O <=> cis-2-Hydroxycinnamate + D-Glucose (R04998, EC 3.2.1.21). Catalysed by beta-glucosidase: ZPR_1023, ZPR_1602, ZPR_1604, ZPR_3036, ZPR_3503, ZPR_3690, ZPR_4173, ZPR_4395; beta-glucosidase: ZPR_2651.
  Acetaldehyde <=> Acetate. Acetaldehyde + NADP+ + H2O <=> Acetate + NADPH + H+ (R00711, EC 1.2.1.-). Catalysed by aldehyde dehydrogenase: ZPR_3649.
  Malonyl-CoA <=> Dodecanoyl-[acyl-carrier protein]. Malonyl-CoA + Acetyl-CoA <=> Dodecanoyl-[acyl-carrier protein] (R11671). Catalysed by 3-oxoacyl-[acyl-carrier protein] reductase: ZPR_2378, ZPR_2616, ZPR_2775; enoyl-[acyl-carrier protein] reductase I: ZPR_3242; [acyl-carrier-protein] S-malonyltransferase: ZPR_3677.
  L-Aspartate <=> Oxaloacetate. L-Aspartate + 2-Oxoglutarate <=> Oxaloacetate + L-Glutamate (R00355, EC 2.6.1.1). Catalysed by aspartate aminotransferase: ZPR_0939, ZPR_3742.
  Oxaloacetate <=> Phosphoenolpyruvate. ATP + Oxaloacetate <=> ADP + Phosphoenolpyruvate + CO2 (R00341, EC 4.1.1.49). Catalysed by phosphoenolpyruvate carboxykinase (ATP): ZPR_0362, ZPR_0487, ZPR_1356.
  Pyruvate <=> Phosphoenolpyruvate. ATP + Pyruvate <=> ADP + Phosphoenolpyruvate (R00200, EC 2.7.1.40). Catalysed by pyruvate kinase: ZPR_0282.
  Pyruvate <=> Acetyl-CoA. Pyruvate + CoA + NAD+ <=> Acetyl-CoA + CO2 + NADH + H+ (R00209, EC 1.2.1.104). Catalysed by pyruvate dehydrogenase E1 component subunit alpha: ZPR_3924; pyruvate dehydrogenase E1 component subunit beta: ZPR_3658; pyruvate dehydrogenase E1 component: ZPR_0631; dihydrolipoyl dehydrogenase: ZPR_0633, ZPR_1874, ZPR_2851, ZPR_4064; pyruvate dehydrogenase E2 component (dihydrolipoyllysine-residue acetyltransferase): ZPR_0632, ZPR_3923.
  Sinapyl alcohol <=> Syringyl lignin (R03919, EC 1.11.1.21). Catalysed by catalase-peroxidase: ZPR_3703.
  L-Tyrosine <=> 3-(4-Hydroxyphenyl)pyruvate. L-Tyrosine + 2-Oxoglutarate <=> 3-(4-Hydroxyphenyl)pyruvate + L-Glutamate (R00734, EC 2.6.1.1, 2.6.1.9). Catalysed by aspartate aminotransferase: ZPR_0939, ZPR_3742; histidinol-phosphate aminotransferase: ZPR_2388, ZPR_2626.
  Coniferyl alcohol <=> Guaiacyl lignin (R02596, EC 1.11.1.21). Catalysed by catalase-peroxidase: ZPR_3703.
  4-Coumaryl alcohol <=> p-Hydroxyphenyl lignin (R04007, EC 1.11.1.21). Catalysed by catalase-peroxidase: ZPR_3703.
  all-trans-Neurosporene <=> beta-Zeacarotene (R04801, EC 5.5.1.19). Catalysed by lycopene beta-cyclase: ZPR_0873.
  Dimethylallyl diphosphate <=> tRNA containing 6-isopentenyladenosine. Dimethylallyl diphosphate + tRNA adenine <=> Diphosphate + tRNA containing 6-isopentenyladenosine (R01122, EC 2.5.1.75). Catalysed by tRNA dimethylallyltransferase: ZPR_3236.
  Menaquinone <=> Menaquinol. Menaquinone + H+ + NADH <=> Menaquinol + NAD+ (R02964, EC 1.6.5.2). Catalysed by NAD(P)H dehydrogenase (quinone): ZPR_3710; NAD(P)H dehydrogenase (quinone): ZPR_2354; NAD(P)H dehydrogenase (quinone): ZPR_4468.
  Menaquinol <=> 2,3-Epoxymenaquinone. 2,3-Epoxymenaquinone + Gla protein + H2O <=> Menaquinol + Gla protein precursor + CO2 + Oxygen (R09991, EC 4.1.1.90). Catalysed by vitamin K-dependent gamma-carboxylase: ZPR_0452.
  Phylloquinol <=> Phylloquinone. Phylloquinone + NADH + H+ <=> Phylloquinol + NAD+ (R03816, EC 1.6.5.2). Catalysed by NAD(P)H dehydrogenase (quinone): ZPR_3710; NAD(P)H dehydrogenase (quinone): ZPR_2354; NAD(P)H dehydrogenase (quinone): ZPR_4468.
  Phylloquinol <=> Vitamin K1 epoxide. Gla protein + Vitamin K1 epoxide + H2O <=> Gla protein precursor + Phylloquinol + CO2 + Oxygen (R05144, EC 4.1.1.90). Catalysed by vitamin K-dependent gamma-carboxylase: ZPR_0452.
  L-Valine <=> 3-Methyl-2-oxobutanoic acid. L-Valine + H2O + NAD+ <=> 3-Methyl-2-oxobutanoic acid + Ammonia + NADH + H+ (R01434, EC 1.4.1.9). Catalysed by leucine dehydrogenase: ZPR_0855.
  L-Isoleucine <=> (S)-3-Methyl-2-oxopentanoic acid. L-Isoleucine + NAD+ + H2O <=> (S)-3-Methyl-2-oxopentanoic acid + Ammonia + NADH + H+ (R02196, EC 1.4.1.9). Catalysed by leucine dehydrogenase: ZPR_0855.
  2-Oxoglutarate <=> Succinyl-CoA. 2-Oxoglutarate + CoA + NAD+ <=> Succinyl-CoA + CO2 + NADH + H+ (R08549, EC 1.2.1.105). Catalysed by 2-oxoglutarate dehydrogenase E1 component: ZPR_4553; dihydrolipoyl dehydrogenase: ZPR_0633, ZPR_1874, ZPR_2851, ZPR_4064; 2-oxoglutarate dehydrogenase E2 component (dihydrolipoamide succinyltransferase): ZPR_1235, ZPR_4552.
  L-Glutamate <=> 2-Oxoglutarate. 2 L-Glutamate + NADP+ <=> L-Glutamine + 2-Oxoglutarate + NADPH + H+ (R00114, EC 1.4.1.13). Catalysed by glutamate synthase (NADPH) large chain: ZPR_3938; glutamate synthase (NADPH) small chain: ZPR_3939.
  L-Glutamate <=> L-Glutamyl 5-phosphate. ATP + L-Glutamate <=> ADP + L-Glutamyl 5-phosphate (R00239, EC 2.7.2.11). Catalysed by glutamate 5-kinase: ZPR_2278.
  Uroporphyrinogen I <=> Coproporphyrinogen I. Uroporphyrinogen I <=> Coproporphyrinogen I + 4 CO2 (R04972, EC 4.1.1.37). Catalysed by uroporphyrinogen decarboxylase: ZPR_0110.
  Protoporphyrin <=> Magnesium protoporphyrin. ATP + Protoporphyrin + Magnesium cation + H2O <=> ADP + Orthophosphate + Magnesium protoporphyrin + 2 H+ (R03877, EC 6.6.1.1). Catalysed by magnesium chelatase subunit I: ZPR_2266.
  Heme <=> Heme O. Heme + H2O + trans,trans-Farnesyl diphosphate <=> Heme O + Diphosphate (R07411, EC 2.5.1.141). Catalysed by heme o synthase: ZPR_0595.
  Heme O <=> Heme A. Heme O + H2O + 2 Acceptor <=> Heme A + 2 Reduced acceptor (R07412, EC 1.17.99.9). Catalysed by heme a synthase: ZPR_3105.
  3-Phospho-D-glycerate <=> 3-Phospho-D-glyceroyl phosphate. ATP + 3-Phospho-D-glycerate <=> ADP + 3-Phospho-D-glyceroyl phosphate (R01512, EC 2.7.2.3). Catalysed by phosphoglycerate kinase: ZPR_0036.
  3-Phospho-D-glycerate <=> 3-Phosphonooxypyruvate. 3-Phospho-D-glycerate + NAD+ <=> 3-Phosphonooxypyruvate + NADH + H+ (R01513, EC 1.1.1.95). Catalysed by D-3-phosphoglycerate dehydrogenase / 2-oxoglutarate reductase: ZPR_0459, ZPR_2134, ZPR_2876.
  L-Serine <=> Pyruvate. L-Serine <=> Pyruvate + Ammonia (R00220, EC 4.3.1.17, 4.3.1.19). Catalysed by L-serine dehydratase: ZPR_1707; threonine dehydratase: ZPR_2799.
  O-Phospho-L-serine <=> 3-Phosphonooxypyruvate. O-Phospho-L-serine + 2-Oxoglutarate <=> 3-Phosphonooxypyruvate + L-Glutamate (R04173, EC 2.6.1.52). Catalysed by phosphoserine aminotransferase: ZPR_2135.
  L-Serine <=> L-Cysteine. L-Serine + Hydrogen sulfide <=> L-Cysteine + H2O (R00891, EC 4.2.1.22). Catalysed by cystathionine beta-synthase: ZPR_1144, ZPR_2343.
  L-Serine <=> L-Cystathionine. L-Serine + L-Homocysteine <=> L-Cystathionine + H2O (R01290, EC 4.2.1.22). Catalysed by cystathionine beta-synthase: ZPR_1144, ZPR_2343.
  L-Cystathionine <=> L-Homocysteine. L-Cystathionine + H2O <=> L-Homocysteine + Ammonia + Pyruvate (R01286, EC 4.4.1.13). Catalysed by cysteine-S-conjugate beta-lyase: ZPR_0341, ZPR_1658.
  L-Homocysteine <=> L-Methionine. 5-Methyltetrahydrofolate + L-Homocysteine <=> Tetrahydrofolate + L-Methionine (R00946, EC 2.1.1.13). Catalysed by 5-methyltetrahydrofolate--homocysteine methyltransferase: ZPR_3625, ZPR_3626.
  2-(2'-Methylthio)ethylmalic acid <=> 3-(2'-Methylthio)ethylmalic acid (R08620, EC 4.2.1.170). Catalysed by 3-isopropylmalate/(R)-2-methylmalate dehydratase large subunit: ZPR_1693.
  2-Oxo-5-methylthiopentanoic acid <=> Homomethionine. 2-Oxo-5-methylthiopentanoic acid + L-Amino acid <=> Homomethionine + 2-Oxo acid (R08622, EC 2.6.1.-). Catalysed by branched-chain amino acid aminotransferase: ZPR_1637, ZPR_2522, ZPR_3127.
  2-Phospho-D-glycerate <=> Phosphoenolpyruvate. 2-Phospho-D-glycerate <=> Phosphoenolpyruvate + H2O (R00658, EC 4.2.1.11). Catalysed by enolase 1/2/3: ZPR_3847.
  2-Phospho-D-glycerate <=> 3-Phospho-D-glycerate (R01518, EC 5.4.2.11, 5.4.2.12). Catalysed by 2,3-bisphosphoglycerate-dependent phosphoglycerate mutase: ZPR_3087; 2,3-bisphosphoglycerate-independent phosphoglycerate mutase: ZPR_0961.
  Ammonia <=> L-Glutamine. L-Glutamine + H2O <=> L-Glutamate + Ammonia (R00256, EC 3.5.1.2, 6.3.5.5). Catalysed by glutaminase: ZPR_3778; carbamoyl-phosphate synthase large subunit: ZPR_2048; carbamoyl-phosphate synthase small subunit: ZPR_3848.
  L-Proline <=> (S)-1-Pyrroline-5-carboxylate. L-Proline + NAD+ <=> (S)-1-Pyrroline-5-carboxylate + NADH + H+ (R01248, EC 1.5.1.2). Catalysed by pyrroline-5-carboxylate reductase: ZPR_2279, ZPR_2795.
  L-Proline <=> (S)-1-Pyrroline-5-carboxylate. L-Proline + NADP+ <=> (S)-1-Pyrroline-5-carboxylate + NADPH + H+ (R01251, EC 1.5.1.2). Catalysed by pyrroline-5-carboxylate reductase: ZPR_2279, ZPR_2795.
  L-Proline <=> (S)-1-Pyrroline-5-carboxylate. L-Proline + Quinone <=> (S)-1-Pyrroline-5-carboxylate + Hydroquinone (R01253, EC 1.5.5.2). Catalysed by proline dehydrogenase: ZPR_1743, ZPR_2712.
  ATP + Glycerol <=> ADP + sn-Glycerol 3-phosphate (R00847, EC 2.7.1.30). Catalysed by glycerol kinase: ZPR_0767.
  ATP + Glycerone <=> ADP + Glycerone phosphate (R01011, EC 2.7.1.29). Catalysed by glycerone kinase: ZPR_4331.
  CDP-diacylglycerol <=> Phosphatidylserine. CDP-diacylglycerol + L-Serine <=> CMP + Phosphatidylserine (R01800, EC 2.7.8.8). Catalysed by CDP-diacylglycerol---serine O-phosphatidyltransferase: ZPR_1129.
  Phosphatidylserine <=> Phosphatidylethanolamine. Phosphatidylserine <=> Phosphatidylethanolamine + CO2 (R02055, EC 4.1.1.65). Catalysed by phosphatidylserine decarboxylase: ZPR_0805.
  Phosphatidate <=> CDP-diacylglycerol. CTP + Phosphatidate <=> Diphosphate + CDP-diacylglycerol (R01799, EC 2.7.7.41). Catalysed by phosphatidate cytidylyltransferase: ZPR_0806.
  Phosphatidate <=> 1-Acyl-sn-glycerol 3-phosphate. Phosphatidate + CoA <=> 1-Acyl-sn-glycerol 3-phosphate + Acyl-CoA (R02241, EC 2.3.1.51). Catalysed by 1-acyl-sn-glycerol-3-phosphate acyltransferase: ZPR_0080, ZPR_0126.
  Phosphatidylcholine <=> 1,2-Diacyl-sn-glycerol. Phosphatidylcholine + H2O <=> 1,2-Diacyl-sn-glycerol + Choline phosphate (R01312, EC 3.1.4.3). Catalysed by phospholipase C: ZPR_3206.
  Phosphatidylcholine <=> (9Z,12Z,15Z)-Octadecatrienoic acid. Phosphatidylcholine + H2O <=> 1-Acyl-sn-glycero-3-phosphocholine + (9Z,12Z,15Z)-Octadecatrienoic acid (R07859, EC 3.1.1.4). Catalysed by phospholipase A1/A2: ZPR_0295.
  Phosphatidylcholine <=> (9Z,12Z,15Z)-Octadecatrienoic acid. Phosphatidylcholine + H2O <=> 2-Acyl-sn-glycero-3-phosphocholine + (9Z,12Z,15Z)-Octadecatrienoic acid (R07860, EC 3.1.1.32). Catalysed by phospholipase A1/A2: ZPR_0295.
  Phosphatidylethanolamine <=> 1,2-Diacyl-sn-glycerol. Phosphatidylethanolamine + H2O <=> 1,2-Diacyl-sn-glycerol + Ethanolamine phosphate (R02052, EC 3.1.4.3). Catalysed by phospholipase C: ZPR_3206.
  ADP <=> ATP. ATP + NDP <=> ADP + Nucleoside triphosphate (R00331, EC 2.7.4.6). Catalysed by nucleoside-diphosphate kinase: ZPR_1690.
  L-Ornithine <=> L-Glutamate 5-semialdehyde. L-Ornithine + 2-Oxoglutarate <=> L-Glutamate 5-semialdehyde + L-Glutamate (R00667, EC 2.6.1.13). Catalysed by ornithine--oxo-acid transaminase: ZPR_1856.
  L-Glutamate 5-semialdehyde <=> L-Glutamyl 5-phosphate. L-Glutamate 5-semialdehyde + Orthophosphate + NADP+ <=> L-Glutamyl 5-phosphate + NADPH + H+ (R03313, EC 1.2.1.41). Catalysed by glutamate-5-semialdehyde dehydrogenase: ZPR_2277.
  N-Acetyl-L-glutamate 5-semialdehyde <=> N-Acetyl-L-glutamate 5-phosphate. N-Acetyl-L-glutamate 5-semialdehyde + Orthophosphate + NADP+ <=> N-Acetyl-L-glutamate 5-phosphate + NADPH + H+ (R03443, EC 1.2.1.38). Catalysed by N-acetyl-gamma-glutamyl-phosphate reductase: ZPR_2796.
  sn-Glycerol 3-phosphate <=> Glycerone phosphate. sn-Glycerol 3-phosphate + NAD+ <=> Glycerone phosphate + NADH + H+ (R00842, EC 1.1.1.94). Catalysed by glycerol-3-phosphate dehydrogenase (NAD(P)+): ZPR_0332.
  sn-Glycerol 3-phosphate <=> Glycerone phosphate. sn-Glycerol 3-phosphate + NADP+ <=> Glycerone phosphate + NADPH + H+ (R00844, EC 1.1.1.94). Catalysed by glycerol-3-phosphate dehydrogenase (NAD(P)+): ZPR_0332.
  sn-Glycerol 3-phosphate <=> Glycerone phosphate. sn-Glycerol 3-phosphate + FAD <=> Glycerone phosphate + FADH2 (R00848, EC 1.1.5.3). Catalysed by glycerol-3-phosphate dehydrogenase: ZPR_0766.
  D-Ribulose 5-phosphate <=> D-Xylulose 5-phosphate (R01529, EC 5.1.3.1). Catalysed by ribulose-phosphate 3-epimerase: ZPR_0923.
  2-Polyprenyl-6-methoxy-1,4-benzoquinone <=> 2-Polyprenyl-3-methyl-6-methoxy-1,4-benzoquinone. 2-Polyprenyl-6-methoxy-1,4-benzoquinone + S-Adenosyl-L-methionine <=> 2-Polyprenyl-3-methyl-6-methoxy-1,4-benzoquinone + S-Adenosyl-L-homocysteine (R08774). Catalysed by demethylmenaquinone methyltransferase / 2-methoxy-6-polyprenyl-1,4-benzoquinol methylase: ZPR_0936.
  D-Fructose 6-phosphate <=> D-Fructose 1,6-bisphosphate. ATP + D-Fructose 6-phosphate <=> ADP + D-Fructose 1,6-bisphosphate (R00756, EC 2.7.1.11). Catalysed by 6-phosphofructokinase 1: ZPR_2751, ZPR_2814, ZPR_3404.
  D-Fructose 1,6-bisphosphate <=> Glycerone phosphate + D-Glyceraldehyde 3-phosphate (R01068, EC 4.1.2.13). Catalysed by fructose-bisphosphate aldolase, class II: ZPR_0932; fructose-bisphosphate aldolase, class I: ZPR_3401.
  D-Glyceraldehyde 3-phosphate <=> Glycerone phosphate (R01015, EC 5.3.1.1). Catalysed by triosephosphate isomerase (TIM): ZPR_0982.
  D-Glyceraldehyde 3-phosphate <=> 3-Phospho-D-glyceroyl phosphate. D-Glyceraldehyde 3-phosphate + Orthophosphate + NAD+ <=> 3-Phospho-D-glyceroyl phosphate + NADH + H+ (R01061, EC 1.2.1.12, 1.2.1.59). Catalysed by glyceraldehyde 3-phosphate dehydrogenase (phosphorylating): ZPR_2813, ZPR_3598, ZPR_3750; glyceraldehyde-3-phosphate dehydrogenase (NAD(P)+) (phosphorylating): ZPR_3400.
  D-Glyceraldehyde 3-phosphate <=> 3-Phospho-D-glyceroyl phosphate. D-Glyceraldehyde 3-phosphate + Orthophosphate + NADP+ <=> 3-Phospho-D-glyceroyl phosphate + NADPH + H+ (R01063, EC 1.2.1.59). Catalysed by glyceraldehyde-3-phosphate dehydrogenase (NAD(P)+) (phosphorylating): ZPR_3400.
  D-Glyceraldehyde 3-phosphate + D-Fructose 6-phosphate <=> D-Erythrose 4-phosphate + D-Xylulose 5-phosphate. D-Fructose 6-phosphate + D-Glyceraldehyde 3-phosphate <=> D-Erythrose 4-phosphate + D-Xylulose 5-phosphate (R01067, EC 2.2.1.1). Catalysed by transketolase: ZPR_0892, ZPR_0893.
  D-Glyceraldehyde 3-phosphate + Sedoheptulose 7-phosphate <=> D-Xylulose 5-phosphate + D-Ribose 5-phosphate. Sedoheptulose 7-phosphate + D-Glyceraldehyde 3-phosphate <=> D-Ribose 5-phosphate + D-Xylulose 5-phosphate (R01641, EC 2.2.1.1). Catalysed by transketolase: ZPR_0892, ZPR_0893.
  D-Ribose 5-phosphate <=> 5-Phospho-alpha-D-ribose 1-diphosphate. ATP + D-Ribose 5-phosphate <=> AMP + 5-Phospho-alpha-D-ribose 1-diphosphate (R01049, EC 2.7.6.1). Catalysed by ribose-phosphate pyrophosphokinase: ZPR_0448, ZPR_3411.
  D-Ribose 5-phosphate <=> D-Ribulose 5-phosphate (R01056, EC 5.3.1.6). Catalysed by ribose 5-phosphate isomerase B: ZPR_0013, ZPR_2640.
  D-Glyceraldehyde 3-phosphate + Sedoheptulose 7-phosphate <=> D-Erythrose 4-phosphate + D-Fructose 6-phosphate. Sedoheptulose 7-phosphate + D-Glyceraldehyde 3-phosphate <=> D-Erythrose 4-phosphate + D-Fructose 6-phosphate (R08575, EC 2.2.1.2). Catalysed by transaldolase: ZPR_1227.
  D-Fructose 6-phosphate <=> D-Fructose 1,6-bisphosphate. D-Fructose 1,6-bisphosphate + H2O <=> D-Fructose 6-phosphate + Orthophosphate (R00762, EC 3.1.3.11). Catalysed by fructose-1,6-bisphosphatase I: ZPR_0468.
  2-Oxoadipate <=> Glutaryl-CoA. 2-Oxoadipate + CoA + NAD+ <=> Glutaryl-CoA + CO2 + NADH + H+ (R01933, EC 1.2.1.-). Catalysed by dihydrolipoyl dehydrogenase: ZPR_0633, ZPR_1874, ZPR_2851, ZPR_4064; 2-oxoglutarate dehydrogenase E2 component (dihydrolipoamide succinyltransferase): ZPR_1235, ZPR_4552.
  Glutaryl-CoA <=> Crotonoyl-CoA. Glutaryl-CoA + Electron-transferring flavoprotein <=> Crotonoyl-CoA + Reduced electron-transferring flavoprotein + CO2 (R02488, EC 1.3.8.6). Catalysed by glutaryl-CoA dehydrogenase: ZPR_0511, ZPR_3639.
  Indole <=> L-Tryptophan. L-Serine + Indole <=> L-Tryptophan + H2O (R00674, EC 4.2.1.20). Catalysed by tryptophan synthase alpha chain: ZPR_0829; tryptophan synthase beta chain: ZPR_0830.
  L-Arginine <=> Agmatine. L-Arginine <=> Agmatine + CO2 (R00566, EC 4.1.1.19). Catalysed by arginine decarboxylase: ZPR_4206.
  Agmatine <=> Putrescine. Agmatine + H2O <=> Putrescine + Urea (R01157, EC 3.5.3.11). Catalysed by agmatinase: ZPR_4205.
  Agmatine <=> N-Carbamoylputrescine. Agmatine + H2O <=> N-Carbamoylputrescine + Ammonia (R01416, EC 3.5.3.12). Catalysed by agmatine deiminase: ZPR_2018.
  N1-(3-Aminopropyl)agmatine <=> Spermidine. N1-(3-Aminopropyl)agmatine + H2O <=> Spermidine + Urea (R10347, EC 3.5.3.24). Catalysed by N1-aminopropylagmatine ureohydrolase: ZPR_4205.
  Propanoyl-CoA <=> (S)-Methylmalonyl-CoA. ATP + Propanoyl-CoA + HCO3- <=> ADP + Orthophosphate + (S)-Methylmalonyl-CoA (R01859, EC 6.4.1.3). Catalysed by propionyl-CoA carboxylase beta subunit: ZPR_1999.
  Prephenate <=> 3-(4-Hydroxyphenyl)pyruvate. Prephenate + NAD+ <=> 3-(4-Hydroxyphenyl)pyruvate + CO2 + NADH + H+ (R01728, EC 1.3.1.12). Catalysed by prephenate dehydrogenase: ZPR_3525.
  Isocitrate <=> Oxalosuccinate. Isocitrate + NADP+ <=> Oxalosuccinate + NADPH + H+ (R01899, EC 1.1.1.42). Catalysed by isocitrate dehydrogenase: ZPR_3604.
  Oxalosuccinate <=> 2-Oxoglutarate. Oxalosuccinate <=> 2-Oxoglutarate + CO2 (R00268, EC 1.1.1.42). Catalysed by isocitrate dehydrogenase: ZPR_3604.
  (S)-Malate <=> Oxaloacetate. (S)-Malate + Quinone <=> Oxaloacetate + Hydroquinone (R00361, EC 1.1.5.4). Catalysed by malate dehydrogenase (quinone): ZPR_1178.
  (S)-Malate <=> Fumarate. (S)-Malate <=> Fumarate + H2O (R01082, EC 4.2.1.2). Catalysed by fumarate hydratase, class II: ZPR_2328.
  D-Glucose 1-phosphate <=> alpha-D-Glucose 6-phosphate (R00959, EC 5.4.2.2). Catalysed by phosphoglucomutase: ZPR_2030.
  alpha-D-Glucose 6-phosphate <=> beta-D-Glucose 6-phosphate (R02739, EC 5.3.1.9). Catalysed by glucose-6-phosphate isomerase: ZPR_0194.
  beta-D-Glucose 6-phosphate <=> D-Glucono-1,5-lactone 6-phosphate. beta-D-Glucose 6-phosphate + NADP+ <=> D-Glucono-1,5-lactone 6-phosphate + NADPH + H+ (R02736, EC 1.1.1.363, 1.1.1.49). Catalysed by glucose-6-phosphate 1-dehydrogenase: ZPR_2642.
  D-Glucono-1,5-lactone 6-phosphate <=> 6-Phospho-D-gluconate. D-Glucono-1,5-lactone 6-phosphate + H2O <=> 6-Phospho-D-gluconate (R02035, EC 3.1.1.31). Catalysed by 6-phosphogluconolactonase: ZPR_2643; 6-phosphogluconolactonase: ZPR_2011.
  6-Phospho-D-gluconate <=> D-Ribulose 5-phosphate. 6-Phospho-D-gluconate + NADP+ <=> D-Ribulose 5-phosphate + CO2 + NADPH + H+ (R01528, EC 1.1.1.44). Catalysed by 6-phosphogluconate dehydrogenase: ZPR_2641.
  6-Phospho-D-gluconate <=> D-Ribulose 5-phosphate. 6-Phospho-D-gluconate + NAD+ <=> D-Ribulose 5-phosphate + CO2 + NADH + H+ (R10221, EC 1.1.1.343). Catalysed by 6-phosphogluconate dehydrogenase: ZPR_2641.
  beta-D-Glucose 6-phosphate <=> D-Glucono-1,5-lactone 6-phosphate. beta-D-Glucose 6-phosphate + NAD+ <=> D-Glucono-1,5-lactone 6-phosphate + NADH + H+ (R10907, EC 1.1.1.363). Catalysed by glucose-6-phosphate 1-dehydrogenase: ZPR_2642.
  alpha-D-Glucose 6-phosphate <=> beta-D-Fructose 6-phosphate (R02740, EC 5.3.1.9). Catalysed by glucose-6-phosphate isomerase: ZPR_0194.
  alpha-D-Glucose 6-phosphate <=> D-Fructose 6-phosphate (R13199, EC 5.3.1.9). Catalysed by glucose-6-phosphate isomerase: ZPR_0194.
  D-Glucose 1-phosphate <=> D-Glucose 6-phosphate (R08639, EC 5.4.2.2). Catalysed by phosphoglucomutase: ZPR_2030.
  D-Glucose 6-phosphate <=> D-Glucose. ATP + D-Glucose <=> ADP + D-Glucose 6-phosphate (R00299, EC 2.7.1.2). Catalysed by glucokinase: ZPR_2494.
  D-Glucono-1,5-lactone <=> D-Gluconic acid. D-Glucono-1,5-lactone + H2O <=> D-Gluconic acid (R01519, EC 3.1.1.17). Catalysed by gluconolactonase: ZPR_2466.
  D-Gluconic acid <=> 6-Phospho-D-gluconate. ATP + D-Gluconic acid <=> ADP + 6-Phospho-D-gluconate (R01737, EC 2.7.1.12). Catalysed by gluconokinase: ZPR_2582.
  D-Glucose 6-phosphate <=> D-Fructose 6-phosphate (R00771, EC 5.3.1.9). Catalysed by glucose-6-phosphate isomerase: ZPR_0194.
  myo-Inositol <=> 2,4,6/3,5-Pentahydroxycyclohexanone. myo-Inositol + NAD+ <=> 2,4,6/3,5-Pentahydroxycyclohexanone + NADH + H+ (R01183, EC 1.1.1.18). Catalysed by myo-inositol 2-dehydrogenase / D-chiro-inositol 1-dehydrogenase: ZPR_4220.
  Starch <=> Maltose + Dextrin. Starch <=> Dextrin + Maltose (R02112, EC 3.2.1.1). Catalysed by alpha-amylase: ZPR_2815, ZPR_2825.
  Maltodextrin <=> Maltose. Maltodextrin + H2O <=> Maltose (R11262, EC 3.2.1.1). Catalysed by alpha-amylase: ZPR_2815, ZPR_2825.
  alpha,alpha-Trehalose <=> D-Glucose. alpha,alpha-Trehalose + H2O <=> 2 D-Glucose (R00010, EC 3.2.1.28). Catalysed by alpha,alpha-trehalase: ZPR_1650.
  Succinate <=> Succinyl-CoA. ATP + Succinate + CoA <=> ADP + Orthophosphate + Succinyl-CoA (R00405, EC 6.2.1.5). Catalysed by succinyl-CoA synthetase alpha subunit: ZPR_2376; succinyl-CoA synthetase beta subunit: ZPR_1645.
  Succinate <=> Fumarate. Quinone + Succinate <=> Hydroquinone + Fumarate (R02164, EC 1.3.5.1). Catalysed by succinate dehydrogenase flavoprotein subunit: ZPR_0231, ZPR_1359; succinate dehydrogenase iron-sulfur subunit: ZPR_0232, ZPR_1360; succinate dehydrogenase cytochrome b subunit: ZPR_0230, ZPR_1358.
  L-Threonine <=> Glycine. L-Threonine <=> Glycine + Acetaldehyde (R00751, EC 4.1.2.48). Catalysed by threonine aldolase: ZPR_2338.
  L-Threonine <=> 2-Oxobutanoate. L-Threonine <=> 2-Oxobutanoate + Ammonia (R00996, EC 4.3.1.19). Catalysed by threonine dehydratase: ZPR_2799.
  Links Echinenone and 3'-Hydroxyechinenone. Echinenone + 2 Reduced ferredoxin + H+ + Oxygen <=> 3'-Hydroxyechinenone + 2 Oxidized ferredoxin + H2O (R07561, EC 1.14.15.24). Catalysed by beta-carotene 3-hydroxylase: ZPR_0874.
  Links 3'-Hydroxyechinenone and Adonixanthin. 3'-Hydroxyechinenone + 2 Reduced ferredoxin + H+ + Oxygen <=> Adonixanthin + 2 Oxidized ferredoxin + H2O (R07569, EC 1.14.15.24). Catalysed by beta-carotene 3-hydroxylase: ZPR_0874.
  Echinenone <=> 3-Hydroxyechinenone. Echinenone + 2 Reduced ferredoxin + H+ + Oxygen <=> 3-Hydroxyechinenone + 2 Oxidized ferredoxin + H2O (R07562, EC 1.14.15.24). Catalysed by beta-carotene 3-hydroxylase: ZPR_0874.
  3-Hydroxyechinenone <=> Adonixanthin. 3-Hydroxyechinenone + 2 Reduced ferredoxin + H+ + Oxygen <=> Adonixanthin + 2 Oxidized ferredoxin + H2O (R07570, EC 1.14.15.24). Catalysed by beta-carotene 3-hydroxylase: ZPR_0874.
  Fe-coproporphyrin III <=> Coproporphyrin III. Fe-coproporphyrin III + 2 H+ <=> Coproporphyrin III + Fe2+ (R11329, EC 4.99.1.9). Catalysed by protoporphyrin/coproporphyrin ferrochelatase: ZPR_0116.
  Aminofructose 6-phosphate <=> Iminoerythrose 4-phosphate. Aminofructose 6-phosphate + D-Ribose 5-phosphate <=> Iminoerythrose 4-phosphate + Sedoheptulose 7-phosphate (R06590, EC 2.2.1.1). Catalysed by transketolase: ZPR_0892, ZPR_0893.
  AMP <=> ADP. ATP + AMP <=> 2 ADP (R00127, EC 2.7.4.3). Catalysed by adenylate kinase: ZPR_3901.
  IMP <=> 1-(5'-Phosphoribosyl)-5-formamido-4-imidazolecarboxamide. IMP + H2O <=> 1-(5'-Phosphoribosyl)-5-formamido-4-imidazolecarboxamide (R01127, EC 3.5.4.10). Catalysed by phosphoribosylaminoimidazolecarboxamide formyltransferase / IMP cyclohydrolase: ZPR_0662.
  IMP <=> Xanthosine 5'-phosphate. IMP + NAD+ + H2O <=> Xanthosine 5'-phosphate + NADH + H+ (R01130, EC 1.1.1.205). Catalysed by IMP dehydrogenase: ZPR_0865.
  Xanthosine 5'-phosphate <=> Xanthine. Xanthosine 5'-phosphate + Diphosphate <=> Xanthine + 5-Phospho-alpha-D-ribose 1-diphosphate (R02142, EC 2.4.2.8). Catalysed by hypoxanthine phosphoribosyltransferase: ZPR_3902.
  Xanthosine 5'-phosphate <=> Xanthosine. Xanthosine 5'-phosphate + H2O <=> Xanthosine + Orthophosphate (R02719, EC 3.1.3.5). Catalysed by 5'-nucleotidase: ZPR_2748, ZPR_3252; 5'/3'-nucleotidase: ZPR_0655.
  Xanthosine <=> Xanthine. Xanthosine + Orthophosphate <=> Xanthine + alpha-D-Ribose 1-phosphate (R02297, EC 2.4.2.1). Catalysed by purine-nucleoside phosphorylase: ZPR_4191.
  L-Asparagine <=> L-Aspartate. L-Asparagine + H2O <=> L-Aspartate + Ammonia (R00485, EC 3.5.1.1). Catalysed by L-asparaginase: ZPR_1789, ZPR_4547; L-asparaginase / beta-aspartyl-peptidase: ZPR_0296.
  Sulfate <=> Adenylyl sulfate. ATP + Sulfate <=> Diphosphate + Adenylyl sulfate (R00529, EC 2.7.7.4). Catalysed by sulfate adenylyltransferase subunit 1: ZPR_0541; sulfate adenylyltransferase subunit 2: ZPR_0540.
  L-Asparagine <=> L-Aspartate. ATP + L-Aspartate + L-Glutamine + H2O <=> AMP + Diphosphate + L-Asparagine + L-Glutamate (R00578, EC 6.3.5.4). Catalysed by asparagine synthase (glutamine-hydrolysing): ZPR_0229, ZPR_1112.
  Ethanol <=> Acetaldehyde. Ethanol + NADP+ <=> Acetaldehyde + NADPH + H+ (R00746, EC 1.1.1.2). Catalysed by alcohol dehydrogenase (NADP+): ZPR_1868; alcohol dehydrogenase (NADP+): ZPR_1656.
  Ethanol <=> Acetaldehyde. Ethanol + NAD+ <=> Acetaldehyde + NADH + H+ (R00754, EC 1.1.1.1). Catalysed by alcohol dehydrogenase, propanol-preferring: ZPR_1705.
  5-Phosphoribosylamine <=> 5-Phospho-alpha-D-ribose 1-diphosphate. 5-Phosphoribosylamine + Diphosphate + L-Glutamate <=> L-Glutamine + 5-Phospho-alpha-D-ribose 1-diphosphate + H2O (R01072, EC 2.4.2.14). Catalysed by amidophosphoribosyltransferase: ZPR_0274.
  L-Leucine <=> 4-Methyl-2-oxopentanoate. L-Leucine + H2O + NAD+ <=> 4-Methyl-2-oxopentanoate + Ammonia + NADH + H+ (R01088, EC 1.4.1.9). Catalysed by leucine dehydrogenase: ZPR_0855.
  L-Leucine <=> 4-Methyl-2-oxopentanoate. L-Leucine + 2-Oxoglutarate <=> 4-Methyl-2-oxopentanoate + L-Glutamate (R01090, EC 2.6.1.42). Catalysed by branched-chain amino acid aminotransferase: ZPR_1637, ZPR_2522, ZPR_3127.
  alpha-D-Glucose <=> beta-D-Glucose (R01602, EC 5.1.3.3). Catalysed by aldose 1-epimerase: ZPR_2149, ZPR_2836, ZPR_3027, ZPR_4336.
  beta-D-Glucose <=> beta-D-Glucose 6-phosphate. ATP + beta-D-Glucose <=> ADP + beta-D-Glucose 6-phosphate (R01600, EC 2.7.1.2). Catalysed by glucokinase: ZPR_2494.
  alpha-D-Glucose <=> alpha-D-Glucose 6-phosphate. ATP + alpha-D-Glucose <=> ADP + alpha-D-Glucose 6-phosphate (R01786, EC 2.7.1.2). Catalysed by glucokinase: ZPR_2494.
  N-Acetylornithine <=> N-Acetyl-L-glutamate 5-semialdehyde. N-Acetylornithine + 2-Oxoglutarate <=> N-Acetyl-L-glutamate 5-semialdehyde + L-Glutamate (R02283, EC 2.6.1.11). Catalysed by acetylornithine/N-succinyldiaminopimelate aminotransferase: ZPR_1670, ZPR_2794.
  Bilirubin beta-diglucuronide <=> D-Urobilinogen. Bilirubin beta-diglucuronide + 2 H2O + 3 Reduced acceptor <=> D-Urobilinogen + 2 D-Glucuronate + 3 Acceptor (R04979, EC 3.2.1.31). Catalysed by beta-glucuronidase: ZPR_2938.
  Prunasin <=> Mandelonitrile. Prunasin + H2O <=> Mandelonitrile + D-Glucose (R02558, EC 3.2.1.21). Catalysed by beta-glucosidase: ZPR_1023, ZPR_1602, ZPR_1604, ZPR_3036, ZPR_3503, ZPR_3690, ZPR_4173, ZPR_4395; beta-glucosidase: ZPR_2651.
  Tropine <=> Tropinone. Tropine + NADP+ <=> Tropinone + NADPH + H+ (R02832, EC 1.1.1.206). Catalysed by tropinone reductase I: ZPR_3764.
  Prunasin <=> Amygdalin. Prunasin + D-Glucose <=> Amygdalin + H2O (R02985, EC 3.2.1.21). Catalysed by beta-glucosidase: ZPR_1023, ZPR_1602, ZPR_1604, ZPR_3036, ZPR_3503, ZPR_3690, ZPR_4173, ZPR_4395; beta-glucosidase: ZPR_2651.
  (S)-3-Hydroxybutanoyl-CoA <=> Crotonoyl-CoA. (S)-3-Hydroxybutanoyl-CoA <=> Crotonoyl-CoA + H2O (R03026, EC 4.2.1.150). Catalysed by short-chain-enoyl-CoA hydratase: ZPR_0120.
  5-Phosphoribosylamine <=> 5'-Phosphoribosylglycinamide. ATP + 5-Phosphoribosylamine + Glycine <=> ADP + Orthophosphate + 5'-Phosphoribosylglycinamide (R04144, EC 6.3.4.13). Catalysed by phosphoribosylamine---glycine ligase: ZPR_0046.
  5'-Phosphoribosylglycinamide <=> 5'-Phosphoribosyl-N-formylglycinamide. 10-Formyltetrahydrofolate + 5'-Phosphoribosylglycinamide <=> Tetrahydrofolate + 5'-Phosphoribosyl-N-formylglycinamide (R04325, EC 2.1.2.2). Catalysed by phosphoribosylglycinamide formyltransferase 1: ZPR_0277, ZPR_1114.
  5'-Phosphoribosyl-N-formylglycinamide <=> 2-(Formamido)-N1-(5'-phosphoribosyl)acetamidine. ATP + 5'-Phosphoribosyl-N-formylglycinamide + L-Glutamine + H2O <=> ADP + Orthophosphate + 2-(Formamido)-N1-(5'-phosphoribosyl)acetamidine + L-Glutamate (R04463, EC 6.3.5.3). Catalysed by phosphoribosylformylglycinamidine synthase: ZPR_2473.
  2-(Formamido)-N1-(5'-phosphoribosyl)acetamidine <=> Aminoimidazole ribotide. ATP + 2-(Formamido)-N1-(5'-phosphoribosyl)acetamidine <=> ADP + Orthophosphate + Aminoimidazole ribotide (R04208, EC 6.3.3.1). Catalysed by phosphoribosylformylglycinamidine cyclo-ligase: ZPR_3153.
  Aminoimidazole ribotide <=> 5-Carboxyamino-1-(5-phospho-D-ribosyl)imidazole. ATP + Aminoimidazole ribotide + HCO3- <=> ADP + Orthophosphate + 5-Carboxyamino-1-(5-phospho-D-ribosyl)imidazole (R07404, EC 6.3.4.18). Catalysed by 5-(carboxyamino)imidazole ribonucleotide synthase: ZPR_3903.
  5-Carboxyamino-1-(5-phospho-D-ribosyl)imidazole <=> 1-(5-Phospho-D-ribosyl)-5-amino-4-imidazolecarboxylate (R07405, EC 5.4.99.18). Catalysed by 5-(carboxyamino)imidazole ribonucleotide mutase: ZPR_3904.
  1-(5-Phospho-D-ribosyl)-5-amino-4-imidazolecarboxylate <=> 1-(5'-Phosphoribosyl)-5-amino-4-(N-succinocarboxamide)-imidazole. ATP + 1-(5-Phospho-D-ribosyl)-5-amino-4-imidazolecarboxylate + L-Aspartate <=> ADP + Orthophosphate + 1-(5'-Phosphoribosyl)-5-amino-4-(N-succinocarboxamide)-imidazole (R04591, EC 6.3.2.6). Catalysed by phosphoribosylaminoimidazole-succinocarboxamide synthase: ZPR_1837.
  1-(5'-Phosphoribosyl)-5-amino-4-(N-succinocarboxamide)-imidazole <=> 1-(5'-Phosphoribosyl)-5-amino-4-imidazolecarboxamide. 1-(5'-Phosphoribosyl)-5-amino-4-(N-succinocarboxamide)-imidazole <=> Fumarate + 1-(5'-Phosphoribosyl)-5-amino-4-imidazolecarboxamide (R04559, EC 4.3.2.2). Catalysed by adenylosuccinate lyase: ZPR_2104.
  1-(5'-Phosphoribosyl)-5-amino-4-imidazolecarboxamide <=> 1-(5'-Phosphoribosyl)-5-formamido-4-imidazolecarboxamide. 10-Formyltetrahydrofolate + 1-(5'-Phosphoribosyl)-5-amino-4-imidazolecarboxamide <=> Tetrahydrofolate + 1-(5'-Phosphoribosyl)-5-formamido-4-imidazolecarboxamide (R04560, EC 2.1.2.3). Catalysed by phosphoribosylaminoimidazolecarboxamide formyltransferase / IMP cyclohydrolase: ZPR_0662.
  2-Octaprenyl-6-methoxy-1,4-benzoquinone <=> 2-Octaprenyl-3-methyl-6-methoxy-1,4-benzoquinone. 2-Octaprenyl-6-methoxy-1,4-benzoquinone + S-Adenosyl-L-methionine <=> 2-Octaprenyl-3-methyl-6-methoxy-1,4-benzoquinone + S-Adenosyl-L-homocysteine (R04990). Catalysed by demethylmenaquinone methyltransferase / 2-methoxy-6-polyprenyl-1,4-benzoquinol methylase: ZPR_0936.
  D-Fructose <=> D-Fructose 6-phosphate. ATP + D-Fructose <=> ADP + D-Fructose 6-phosphate (R00760, EC 2.7.1.4). Catalysed by fructokinase: ZPR_0143, ZPR_3192.
  Sucrose <=> D-Fructose. Sucrose + H2O <=> D-Fructose + D-Glucose (R00801, EC 3.2.1.20). Catalysed by alpha-glucosidase: ZPR_0763, ZPR_2493, ZPR_2875.
  UDP-glucose <=> alpha,alpha'-Trehalose 6-phosphate. UDP-glucose + alpha-D-Glucose 6-phosphate <=> UDP + alpha,alpha'-Trehalose 6-phosphate (R02737, EC 2.4.1.15). Catalysed by trehalose 6-phosphate synthase/phosphatase: ZPR_2459.
  alpha,alpha'-Trehalose 6-phosphate <=> alpha,alpha-Trehalose. alpha,alpha'-Trehalose 6-phosphate + H2O <=> alpha,alpha-Trehalose + Orthophosphate (R02778, EC 3.1.3.12). Catalysed by trehalose 6-phosphate phosphatase: ZPR_4307; trehalose 6-phosphate synthase/phosphatase: ZPR_2459.
  (S)-3-Methyl-2-oxopentanoic acid + Enzyme N6-(lipoyl)lysine <=> [Dihydrolipoyllysine-residue (2-methylpropanoyl)transferase] S-(2-methylbutanoyl)dihydrolipoyllysine + CO2 (R04225, EC 1.2.4.4). Catalysed by 2-oxoisovalerate dehydrogenase E1 component: ZPR_2696.
  Prephytoene diphosphate <=> all-trans-Phytoene + Diphosphate (R07270, EC 2.5.1.32). Catalysed by 15-cis-phytoene synthase: ZPR_0875.
  Enzyme N6-(dihydrolipoyl)lysine + NAD+ <=> Enzyme N6-(lipoyl)lysine + NADH + H+ (R07618, EC 1.8.1.4). Catalysed by dihydrolipoyl dehydrogenase: ZPR_0633, ZPR_1874, ZPR_2851, ZPR_4064.

## Other genes on the map
  ZPR_2019: Nitrilase/cyanide hydratase and apolipoprotein N-acyltransferase [K12251; EC 3.5.1.53]
  ZPR_2446: FG-GAP repeat-containing protein [K21162]
  ZPR_2447: FG-GAP repeat-containing protein [K21162]

## Modules complete in this genome
  Lysine biosynthesis, DAP aminotransferase pathway, aspartate => lysine (M00527)
  Valine/isoleucine biosynthesis, pyruvate => valine / 2-oxobutanoate => isoleucine (M00019)
  Tryptophan biosynthesis, chorismate => tryptophan (M00023)
  C10-C20 isoprenoid biosynthesis, bacteria (M00364)
  Histidine biosynthesis, PRPP => histidine (M00026)
  Pantothenate biosynthesis, valine/L-aspartate => pantothenate (M00119)
  Threonine biosynthesis, aspartate => homoserine => threonine (M00018)
  Heme biosynthesis, plants and bacteria, glutamate => heme (M00121)
  Lycopene biosynthesis, geranylgeranyl-PP => lycopene (M00097)
  Leucine biosynthesis, 2-oxoisovalerate => 2-oxoisocaproate (M00432)
  dTDP-L-Rha biosynthesis, Glc-1P => dTDP-L-Rha (M00793)
  Zeaxanthin biosynthesis, lycopene => beta-carotene => zeaxanthin (M01045)
